Phenylalanine metabolism - Neisseria meningitidis M04-240196 (serogroup B)
KEGG pathway nmq00360
Organism: Neisseria meningitidis M04-240196 (serogroup B) (Prokaryotes > Bacteria > Betaproteobacteria > Neisseria)
Genes are placed on KEGG's reference pathway by orthology. The organism may not use every step.
Class: Metabolism > Amino acid metabolism

[Reactions]
- Phenylpyruvate <=> L-Phenylalanine. L-Phenylalanine + 2-Oxoglutarate <=> Phenylpyruvate + L-Glutamate (R00694, EC 2.6.1.1, 2.6.1.57, 2.6.1.9). Catalysed by aspartate aminotransferase: aspC (NMBM04240196_1625); histidinol-phosphate aminotransferase: hisC (NMBM04240196_0646); aromatic-amino-acid transaminase: tyrB (NMBM04240196_0553).
- D-Phenylalanine => Phenylpyruvate. D-Phenylalanine + H2O + Quinone <=> Phenylpyruvate + Ammonia + Hydroquinone (R01374, EC 1.4.5.1). Catalysed by D-amino-acid dehydrogenase: dadA (NMBM04240196_0183).
